Reactions with no subsystem in an organism or community that the file does not name
Subsystem of SRR9220158.asm1 (Gibbons-Lab/2021_microbiome_course_data), a genome-scale metabolic model of an organism or community that the file does not name. It holds 55 reactions and 49 genes.

1. Aryl alcohol dehydrogenase (AALDH)
   NADH + Phenylacetaldehyde <-> NAD+ + Phenylethyl alcohol  (cytosol)
   Genes: k141_24_16

2. Acyl-CoA dehydrogenase (decanoyl-CoA) (ACOAD4), EC 1.3.99.3
   Decanoyl-CoA (n-C10:0CoA) + NAD+ -> Trans-Dec-2-enoyl-CoA + H+ + NADH  (cytosol)
   Genes: k141_53_131

3. Acyl-CoA dehydrogenase (dodecanoyl-CoA) (ACOAD5)
   Dodecanoyl-CoA (n-C12:0CoA) + NAD+ -> Trans-Dodec-2-enoyl-CoA + H+ + NADH  (cytosol)
   Genes: k141_53_131

4. Aconitase I (ACONTa_1)
   Citrate <-> Cis-Aconitate + H2O  (cytosol)
   Genes: k141_78_83

5. Aconitase II (ACONTb_1)
   Cis-Aconitate + H2O <-> Isocitrate  (cytosol)
   Genes: k141_78_83

6. Phosphoadenylyl selenate reductase  thioredoxin (ADSELR)
   3'-Phosphoadenylylselenate + Reduced thioredoxin -> 2 H+ + Adenosine 3',5'-bisphosphate + Selenite + Oxidized thioredoxin  (cytosol)
   Genes: k141_123_65 or k141_210_14 or k141_22_6

7. Phosphoribosylaminoimidazole carboxylase (AIRCra)
   5-amino-1-(5-phospho-D-ribosyl)imidazole + ATP + CO2 + H2O -> 5-Carboxyamino-1-(5-phospho-D-ribosyl)imidazole + ADP + 2 H+ + Phosphate  (cytosol)
   Genes: k141_97_11

8. Phosphoribosylaminoimidazole carboxymutase (AIRCrb)
   5-Carboxyamino-1-(5-phospho-D-ribosyl)imidazole -> 5-amino-1-(5-phospho-D-ribosyl)imidazole-4-carboxylate  (cytosol)
   Genes: k141_97_12

9. Anthranilate synthase (NH3) (ANSN)
   Chorismate + Ammonia -> Anthranilate + H2O + Pyruvate  (cytosol)
   Genes: k141_196_136 and k141_46_191

10. Pyruvate acetaldehydetransferase (decarboxylating) (ACLSa_1)
   2 H+ + Pyruvate + Thiamine diphosphate -> 2-(alpha-Hydroxyethyl)thiamine diphosphate + CO2  (cytosol)
   Genes: k141_123_76 and k141_147_60 and k141_78_120

11. 2-aceto-2-hydroxybutanoate synthase (ACHBS2)
   2-(alpha-Hydroxyethyl)thiamine diphosphate + 2-Oxobutanoate -> (S)-2-Aceto-2-hydroxybutanoate + H+ + Thiamine diphosphate  (cytosol)
   Genes: k141_123_76 and k141_147_60 and k141_78_120

12. PDC
   2-(alpha-Hydroxyethyl)thiamine diphosphate <-> Acetaldehyde + Thiamine diphosphate  (cytosol)

13. Biomass reaction (Growth)
   0.000223 10-Formyltetrahydrofolate + 0.513689 L-Alanine + 0.000223 S-Adenosyl-L-methionine + 0.295792 L-Arginine + 0.241055 L-Asparagine + 0.241055 L-Aspartate + 54.1248 ATP + 0.005205 Calcium + 0.005205 Chloride + 0.000576 CoA + 0.0001 Co2+ + 0.133508 CTP + 0.000709 Copper + 0.09158 L-Cysteine + 0.026166 DATP + 0.027017 DCTP + 0.027017 DGTP + 0.026166 DTTP + 0.000223 FAD + 0.006715 Fe2+ + 0.007808 Iron (Fe3+) + 0.26316 L-Glutamine + 0.26316 L-Glutamate + 0.612638 Glycine + 0.215096 GTP + 48.6015 H2O + 0.094738 L-Histidine + 0.290529 L-Isoleucine + 0.195193 Potassium + 0.450531 L-Leucine + 0.343161 L-Lysine + 0.153686 L-Methionine + 0.008675 Magnesium + 0.000223 5,10-Methylenetetrahydrofolate + 0.000691 Manganese + 0.0001 Menaquinol 8 + 0.001831 NAD+ + 0.000447 NADP+ + 0.185265 L-Phenylalanine + 0.221055 L-Proline + 0.000223 Pyridoxal 5'-phosphate + 0.000223 Riboflavin C17H20N4O6 + 0.215792 L-Serine + 0.004338 Sulfate + 0.000223 5,6,7,8-Tetrahydrofolate + 0.000223 Thiamine diphosphate + 0.253687 L-Threonine + 0.056843 L-Tryptophan + 0.137896 L-Tyrosine + 0.1 Undecaprenyl-diphospho-N-acetylmuramoyl-(N-acetylglucosamine)-L-ala-D-glu-meso-2,6-diaminopimeloyl-D-ala-D-ala + 0.144104 UTP + 0.423162 L-Valine + 0.000341 Zinc -> 53.95 ADP + 53.95 H+ + 53.9457 Phosphate + 0.773903 Diphosphate  (cytosol)

14. Acetolactate synthase (ACLSb_1)
   2-(alpha-Hydroxyethyl)thiamine diphosphate + Pyruvate -> (S)-2-Acetolactate + H+ + Thiamine diphosphate  (cytosol)
   Genes: k141_123_76 and k141_147_60 and k141_78_120

15. L-alanine dehydrogenase (ALAD_L2)
   2 H+ + NADH + Ammonia + Pyruvate -> L-Alanine + H2O + NAD+  (cytosol)
   Genes: k141_17_9

16. L-asparaginase (ASNN_1)
   L-Asparagine + H2O -> L-Aspartate + H+ + Ammonia  (cytosol)
   Genes: k141_219_27

17. L-aspartate oxidase (deaminating; oxaloacetate) (ASPO5_2)
   L-Aspartate + H2O + O2 -> Hydrogen peroxide + H+ + Ammonia + Oxaloacetate  (cytosol)
   Genes: k141_5_126

18. Catalase  periplasm (CATpp)
   2 Hydrogen peroxide -> 2 H2O + O2  (periplasm)
   Genes: k141_208_121

19. Carbamate kinase (CBMK4)
   ATP + CO2 + Ammonia -> ADP + Carbamoyl phosphate + H+  (cytosol)
   Genes: k141_97_10

20. CTP synthase (NH3) (CTPS1_2)
   ATP + Ammonia + UTP -> ADP + CTP + H+ + Phosphate  (cytosol)
   Genes: k141_114_216

21. Cyanate aminohydrolase (CYNTAH_1)
   Cyanate + 2 H+ + Bicarbonate -> 2 CO2 + Ammonia  (cytosol)
   Genes: k141_77_147

22. Dihydromonapterin reductase (DHMPTRx)
   Dihydromonapterin + H+ + NADH -> NAD+ + Tetrahydromonapterin  (cytosol)
   Genes: k141_74_16

23. Diaminohydroxyphosphoribosylaminopyrimidine deaminase (DHPPDA_2)
   2 5 Diamino 6 hydroxy 4 5 phosphoribosylamino pyrimidine + H2O -> 5-Amino-6-(5'-phosphoribosylamino)uracil + Ammonia  (cytosol)
   Genes: k141_77_80

24. FGFT
   N2-Formyl-N1-(5-phospho-D-ribosyl)glycinamide + 2 H+ + 5,6,7,8-Tetrahydrofolate -> N1-(5-Phospho-D-ribosyl)glycinamide + H2O + 5,10-Methenyltetrahydrofolate  (cytosol)
   Genes: k141_161_8 or k141_208_240

25. Flavodoxin reductase (NADPH) (FLDR), EC 1.19.1.1
   Flavodoxin (oxidized) - obsolete + H+ + NADPH -> Flavodoxin (reduced) - obsolete + NADP+  (cytosol)
   Genes: (k141_114_90 and k141_71_91) or (k141_65_117 and k141_71_91)

26. Carboxylic acid dissociation (H2CO3D2)
   H+ + Bicarbonate <-> Carbonic acid  (cytosol)
   Genes: none (spontaneous)

27. Histidinol dehydrogenase (HISTDa_1)
   L-Histidinol + NAD+ -> 2 H+ + L-Histidinal + NADH  (cytosol)
   Genes: k141_157_10

28. Histidinal dehydrogenase (HISTDb_1)
   H2O + L-Histidinal + NAD+ -> H+ + L-Histidine + NADH  (cytosol)
   Genes: k141_157_10

29. Hydroxymethylbilane synthase (HMBS_1)
   H2O + 4 Porphobilinogen -> 4 H+ + Hydroxymethylbilane + 4 Ammonia  (cytosol)
   Genes: k141_123_45

30. Malolactic enzyme (MALLAC)
   H+ + L-Malate -> CO2 + L-Lactate  (cytosol)
   Genes: k141_24_15

31. 2C-methyl-D-erythritol 2,4 cyclodiphosphate dehydratase (FRDX) (MECDPDH3_syn)
   2-C-methyl-D-erythritol 2,4-cyclodiphosphate + 2 Reduced ferredoxin + H+ -> 2 Oxidized ferredoxin + 1-hydroxy-2-methyl-2-(E)-butenyl 4-diphosphate + H2O  (cytosol)
   Genes: k141_5_67

32. NADH peroxidase (NADHPO), EC 1.11.1.1
   Hydrogen peroxide + H+ + NADH -> 2 H2O + NAD+  (cytosol)
   Genes: k141_114_289 or (k141_65_182 and k141_65_183)

33. NADH oxidase (NOX), EC 1.6.3.1, 1.6.3.3
   H+ + NADH + O2 -> Hydrogen peroxide + NAD+  (cytosol)
   Genes: k141_114_289 or k141_65_182

34. Phosphonate hydrogenase (periplasm) (PPTHpp)
   H2O + Phosphonate -> Hydrogen + Phosphate  (periplasm)
   Genes: k141_77_111

35. Prenyl transferase (PREN)
   Farnesyl diphosphate + 4 Isopentenyl diphosphate -> All-trans-Heptaprenyl diphosphate + 4 Diphosphate  (cytosol)
   Genes: k141_137_170

36. L-threonine deaminase (THRD_L_1)
   L-Threonine -> 2-Oxobutanoate + H+ + Ammonia  (cytosol)
   Genes: k141_123_72

37. Thymidine kinase GTPThymidine (TMDK2)
   GTP + Thymidine -> DTMP + GDP + H+  (cytosol)
   Genes: k141_99_7

38. Tryptophan synthase (TRPS3_1)
   C'-(3-Indolyl)-glycerol 3-phosphate -> Glyceraldehyde 3-phosphate + Indole  (cytosol)
   Genes: k141_196_139 and k141_196_140

39. Tryptophan synthase (TRPS2_1)
   Indole + L-Serine <-> H2O + L-Tryptophan  (cytosol)
   Genes: k141_196_139 and k141_196_140

40. Aromatic amino acid aminotransferase phenylalanine (araphe3)
   Indolepyruvate + L-Phenylalanine <-> Phenylpyruvate + L-Tryptophan  (cytosol)
   Genes: k141_65_188

41. Aromatic amino acid aminotransferase phenylalanine (araphe1)
   4-Methyl-2-oxopentanoate + L-Phenylalanine <-> L-Leucine + Phenylpyruvate  (cytosol)
   Genes: k141_65_188

42. Aromatic amino acid aminotransferase tryptophan (aratry1)
   4-Methyl-2-oxopentanoate + L-Tryptophan <-> Indolepyruvate + L-Leucine  (cytosol)
   Genes: k141_65_188

43. Aromatic amino acid aminotransferase tryptophan (aratry2)
   (S)-3-Methyl-2-oxopentanoate + L-Tryptophan <-> L-Isoleucine + Indolepyruvate  (cytosol)
   Genes: k141_65_188

44. Aromatic amino acid aminotransferase phenylalanine (araphe2)
   (S)-3-Methyl-2-oxopentanoate + L-Phenylalanine <-> L-Isoleucine + Phenylpyruvate  (cytosol)
   Genes: k141_65_188

45. Aromatic amino acid aminotransferase tyrosine (aratyr2)
   (S)-3-Methyl-2-oxopentanoate + L-Tyrosine <-> 3-(4-Hydroxyphenyl)pyruvate + L-Isoleucine  (cytosol)
   Genes: k141_65_188

46. Aromatic amino acid aminotransferase tyrosine (aratyr1)
   4-Methyl-2-oxopentanoate + L-Tyrosine <-> 3-(4-Hydroxyphenyl)pyruvate + L-Leucine  (cytosol)
   Genes: k141_65_188

47. Aromatic amino acid aminotransferase tyrosine (aratyr3)
   Phenylpyruvate + L-Tyrosine <-> 3-(4-Hydroxyphenyl)pyruvate + L-Phenylalanine  (cytosol)
   Genes: k141_65_188

48. Aromatic amino acid aminotransferase tyrosine (aratyr4)
   Indolepyruvate + L-Tyrosine <-> 3-(4-Hydroxyphenyl)pyruvate + L-Tryptophan  (cytosol)
   Genes: k141_65_188

49. Phosphoadenylyl selenate reductase  glutaredoxin (ADSELR2)
   3'-Phosphoadenylylselenate + Glutaredoxin (reduced) -> Glutaredoxin (oxidized) + 2 H+ + Adenosine 3',5'-bisphosphate + Selenite  (cytosol)
   Genes: k141_120_44

50. Glutaredoxin reductase (GRXR), EC 1.8.4.2
   Glutaredoxin (oxidized) + 2 Reduced glutathione -> Glutaredoxin (reduced) + Oxidized glutathione  (cytosol)
   Genes: k141_120_44 or k141_191_22 or k141_208_44 or k141_219_50

51. Glutamine synthetase (GLNS_1)
   ATP + L-Glutamate + Ammonia -> ADP + L-Glutamine + Phosphate  (cytosol)
   Genes: k141_209_4

52. Glutaminase (GLUN_1)
   L-Glutamine + H2O -> L-Glutamate + H+ + Ammonia  (cytosol)
   Genes: k141_94_23

53. Glutamyl tRNA synthetase (GLUTRS_2)
   ATP + L-Glutamate + TRNA (Glu) -> AMP + L-Glutamyl-tRNA(Glu) + Diphosphate  (cytosol)
   Genes: k141_147_37

54. Glycine oxidoreductase (NADH) (GOR1)
   Glyoxylate + 2 H+ + NADH + Ammonia -> Glycine + H2O + NAD+  (cytosol)
   Genes: k141_17_9

55. Glycine oxidase (GOX)
   Glycine + H2O + O2 -> Glyoxylate + Hydrogen peroxide + H+ + Ammonia  (cytosol)
   Genes: k141_37_17

Genes: k141_24_16, k141_123_76, k141_147_60, k141_78_120, k141_53_131, k141_78_83, k141_123_65, k141_210_14, k141_22_6, k141_120_44, k141_97_11, k141_97_12, k141_17_9, k141_196_136, k141_46_191, k141_219_27, k141_5_126, k141_208_121, k141_97_10, k141_114_216, k141_77_147, k141_74_16, k141_77_80, k141_161_8, k141_208_240, k141_114_90, k141_71_91, k141_65_117, k141_209_4, k141_94_23, k141_147_37, k141_37_17, k141_191_22, k141_208_44, k141_219_50, k141_157_10, k141_123_45, k141_24_15, k141_5_67, k141_114_289, k141_65_182, k141_65_183, k141_77_111, k141_137_170, k141_123_72, k141_99_7, k141_196_139, k141_196_140, k141_65_188